GCA_040096145.1 (dienerlab/2026_strain_course): pentose phosphate pathway (partial)
Organism: an organism or community that the file does not name
10 reactions and 3 genes.

1. D-Ribulose-5-phosphate 3-epimerase (rxn01116_c0), EC 5.1.3.1
   D-Ribulose5-phosphate ⇌ D-Xylulose5-phosphate  (cytosol)
   Genes: JBBMFH010000031_1_16

2. D-Fructose 6-phosphate:D-glyceraldehyde-3-phosphate glycolaldehyde transferase (rxn00785_c0), EC 2.2.1.1
   D-fructose-6-phosphate + Glyceraldehyde3-phosphate ⇌ D-Xylulose5-phosphate + D-Erythrose4-phosphate  (cytosol)
   Genes: JBBMFH010000016_1_87 or JBBMFH010000025_1_41

3. Sedoheptulose-7-phosphate:D-glyceraldehyde-3-phosphate glycolaldehyde transferase (rxn01200_c0), EC 2.2.1.1
   Glyceraldehyde3-phosphate + Sedoheptulose7-phosphate ⇌ ribose-5-phosphate + D-Xylulose5-phosphate  (cytosol)
   Genes: JBBMFH010000016_1_87 or JBBMFH010000025_1_41

4. sedoheptulose-7-phosphate:D-glyceraldehyde-3-phosphate glycolaldehydetransferase (rxn04443_c0), EC 2.2.1.1
   ribose-5-phosphate + Aminofructose 6-phosphate ⇌ Sedoheptulose7-phosphate + Iminoerythrose 4-phosphate  (cytosol)
   Genes: JBBMFH010000016_1_87 or JBBMFH010000025_1_41

5. D-Sedoheptulose-7-phosphate:thiamin diphosphate glycolaldehydetransferase (rxn04678_c0), EC 2.2.1.1
   TPP + Sedoheptulose7-phosphate ⇌ ribose-5-phosphate + 2-(1,2-Dihydroxyethyl)-TPP  (cytosol)
   Genes: JBBMFH010000016_1_87 or JBBMFH010000025_1_41

6. D-xylulose-5-phosphate:thiamin diphosphate glycolaldehydetransferase (rxn04676_c0), EC 2.2.1.1
   TPP + D-Xylulose5-phosphate ⇌ Glyceraldehyde3-phosphate + 2-(1,2-Dihydroxyethyl)-TPP  (cytosol)
   Genes: JBBMFH010000016_1_87 or JBBMFH010000025_1_41

7. Sedoheptulose-7-phosphate:D-glyceraldehyde-3-phosphate glycolaldehyde transferase (rxn15228_c0), EC 2.2.1.1
   Glyceraldehyde3-phosphate + Sedoheptulose7-phosphate ⇌ D-Xylulose5-phosphate + alpha-D-Ribose 5-phosphate  (cytosol)
   Genes: JBBMFH010000016_1_87 or JBBMFH010000025_1_41

8. beta-D-Fructose 6-phosphate:D-glyceraldehyde-3-phosphate glycolaldehyde transferase (rxn15271_c0), EC 2.2.1.1
   Glyceraldehyde3-phosphate + 6-O-phosphonato-beta-D-fructofuranose ⇌ D-Xylulose5-phosphate + D-Erythrose4-phosphate  (cytosol)
   Genes: JBBMFH010000016_1_87 or JBBMFH010000025_1_41

9. sedoheptulose-7-phosphate:D-glyceraldehyde-3-phosphate glycolaldehydetransferase (rxn15630_c0), EC 2.2.1.1
   Aminofructose 6-phosphate + alpha-D-Ribose 5-phosphate ⇌ Sedoheptulose7-phosphate + Iminoerythrose 4-phosphate  (cytosol)
   Genes: JBBMFH010000016_1_87 or JBBMFH010000025_1_41

10. D-Sedoheptulose-7-phosphate:thiamin diphosphate glycolaldehydetransferase (rxn15640_c0), EC 2.2.1.1
   TPP + Sedoheptulose7-phosphate ⇌ 2-(1,2-Dihydroxyethyl)-TPP + alpha-D-Ribose 5-phosphate  (cytosol)
   Genes: JBBMFH010000016_1_87 or JBBMFH010000025_1_41

Genes: JBBMFH010000016_1_87, JBBMFH010000025_1_41, JBBMFH010000031_1_16